Model Exported from COBRA Toolbox (emilpaulitz/PCM): lipid remodeling, cold stress (part 3 of 3)
Organism: an organism or community that the file does not name
305 reactions and 2 genes.

reaction | equation | compartment | EC | gene rule | PMID
phytyl ester synthase | [FA0705] CoA 16:2(7Z,10Z) [(7Z,10Z)-Hexadecadienoyl-CoA] [chloroplastMembrane] + [GL0201] DG(18:2(9Z,12Z)_18:3(9Z,12Z,15Z)) [chloroplastMembrane] => Coenzyme A [chloroplast] + [GL0301] TG(16:2(7Z,10Z)_18:2(9Z,12Z)_18:3(9Z,12Z,15Z)) [plastoglobuli] | several | 2.3.1.- | ATN13_1G51210 | -
phytyl ester synthase | [FA0705] CoA 16:2(7Z,10Z) [(7Z,10Z)-Hexadecadienoyl-CoA] [chloroplastMembrane] + [GL0201] DG(18:2(9Z,12Z)_18:3(9Z,12Z,15Z)) [chloroplastMembrane] => Coenzyme A [chloroplast] + [GL0301] TG(16:2(7Z,10Z)_18:2(9Z,12Z)_18:3(9Z,12Z,15Z)) [plastoglobuli] | several | 2.3.1.- | ATN13_3G35910 | -
phytyl ester synthase | [FA0705] CoA 16:2(7Z,10Z) [(7Z,10Z)-Hexadecadienoyl-CoA] [chloroplastMembrane] + [GL0201] DG(18:3(9Z,12Z,15Z)/18:3(9Z,12Z,15Z)) [chloroplastMembrane] => Coenzyme A [chloroplast] + [GL0301] TG(16:2(7Z,10Z)_18:3(9Z,12Z,15Z)_18:3(9Z,12Z,15Z)) [plastoglobuli] | several | 2.3.1.- | ATN13_1G51210 | -
phytyl ester synthase | [FA0705] CoA 16:2(7Z,10Z) [(7Z,10Z)-Hexadecadienoyl-CoA] [chloroplastMembrane] + [GL0201] DG(18:3(9Z,12Z,15Z)/18:3(9Z,12Z,15Z)) [chloroplastMembrane] => Coenzyme A [chloroplast] + [GL0301] TG(16:2(7Z,10Z)_18:3(9Z,12Z,15Z)_18:3(9Z,12Z,15Z)) [plastoglobuli] | several | 2.3.1.- | ATN13_3G35910 | -
phytyl ester synthase | [FA0705] CoA 16:3(7Z,10Z,13Z) [(7Z,10Z,13Z)-Hexadecatrienoyl-CoA] [chloroplastMembrane] + [GL0201] DG(16:0/16:0) [chloroplastMembrane] => Coenzyme A [chloroplast] + [GL0301] TG(16:0/16:0/16:3(7Z,10Z,13Z)) [plastoglobuli] | several | 2.3.1.- | ATN13_1G51210 | -
phytyl ester synthase | [FA0705] CoA 16:3(7Z,10Z,13Z) [(7Z,10Z,13Z)-Hexadecatrienoyl-CoA] [chloroplastMembrane] + [GL0201] DG(16:0/16:0) [chloroplastMembrane] => Coenzyme A [chloroplast] + [GL0301] TG(16:0/16:0/16:3(7Z,10Z,13Z)) [plastoglobuli] | several | 2.3.1.- | ATN13_3G35910 | -
phytyl ester synthase | [FA0705] CoA 16:3(7Z,10Z,13Z) [(7Z,10Z,13Z)-Hexadecatrienoyl-CoA] [chloroplastMembrane] + [GL0201] DG(16:1(7Z)_16:0) [chloroplastMembrane] => Coenzyme A [chloroplast] + [GL0301] TG(16:1(7Z)/16:0/16:3(7Z,10Z,13Z)) [plastoglobuli] | several | 2.3.1.- | ATN13_1G51210 | -
phytyl ester synthase | [FA0705] CoA 16:3(7Z,10Z,13Z) [(7Z,10Z,13Z)-Hexadecatrienoyl-CoA] [chloroplastMembrane] + [GL0201] DG(16:1(7Z)_16:0) [chloroplastMembrane] => Coenzyme A [chloroplast] + [GL0301] TG(16:1(7Z)/16:0/16:3(7Z,10Z,13Z)) [plastoglobuli] | several | 2.3.1.- | ATN13_3G35910 | -
phytyl ester synthase | [FA0706] 16:0-acp [Hexadecanoyl-[acyl-carrier-protein]] [chloroplast] + [GL0201] DG(16:2(7Z,10Z)/16:2(7Z,10Z)) [chloroplastMembrane] => holo-[acyl-carrier-protein] [chloroplast] + [GL0301] TG(16:2(7Z,10Z)/16:2(7Z,10Z)/16:0) [plastoglobuli] | several | 2.3.1.- | ATN13_1G51210 | -
phytyl ester synthase | [FA0706] 16:0-acp [Hexadecanoyl-[acyl-carrier-protein]] [chloroplast] + [GL0201] DG(16:2(7Z,10Z)/16:2(7Z,10Z)) [chloroplastMembrane] => holo-[acyl-carrier-protein] [chloroplast] + [GL0301] TG(16:2(7Z,10Z)/16:2(7Z,10Z)/16:0) [plastoglobuli] | several | 2.3.1.- | ATN13_3G35910 | -
phytyl ester synthase | [FA0705] CoA 16:3(7Z,10Z,13Z) [(7Z,10Z,13Z)-Hexadecatrienoyl-CoA] [chloroplastMembrane] + [GL0201] DG(16:1(7Z)/16:1(7Z)) [chloroplastMembrane] => Coenzyme A [chloroplast] + [GL0301] TG(16:1(7Z)/16:1(7Z)/16:3(7Z,10Z,13Z)) [plastoglobuli] | several | 2.3.1.- | ATN13_1G51210 | -
phytyl ester synthase | [FA0705] CoA 16:3(7Z,10Z,13Z) [(7Z,10Z,13Z)-Hexadecatrienoyl-CoA] [chloroplastMembrane] + [GL0201] DG(16:1(7Z)/16:1(7Z)) [chloroplastMembrane] => Coenzyme A [chloroplast] + [GL0301] TG(16:1(7Z)/16:1(7Z)/16:3(7Z,10Z,13Z)) [plastoglobuli] | several | 2.3.1.- | ATN13_3G35910 | -
phytyl ester synthase | [FA0705] CoA 16:3(7Z,10Z,13Z) [(7Z,10Z,13Z)-Hexadecatrienoyl-CoA] [chloroplastMembrane] + [GL0201] DG(16:1(7Z)_16:2(7Z,10Z)) [chloroplastMembrane] => Coenzyme A [chloroplast] + [GL0301] TG(16:1(7Z)_16:2(7Z,10Z)_16:3(7Z,10Z,13Z)) [plastoglobuli] | several | 2.3.1.- | ATN13_1G51210 | -
phytyl ester synthase | [FA0705] CoA 16:3(7Z,10Z,13Z) [(7Z,10Z,13Z)-Hexadecatrienoyl-CoA] [chloroplastMembrane] + [GL0201] DG(16:1(7Z)_16:2(7Z,10Z)) [chloroplastMembrane] => Coenzyme A [chloroplast] + [GL0301] TG(16:1(7Z)_16:2(7Z,10Z)_16:3(7Z,10Z,13Z)) [plastoglobuli] | several | 2.3.1.- | ATN13_3G35910 | -
phytyl ester synthase | [FA0705] CoA 16:3(7Z,10Z,13Z) [(7Z,10Z,13Z)-Hexadecatrienoyl-CoA] [chloroplastMembrane] + [GL0201] DG(16:2(7Z,10Z)/16:2(7Z,10Z)) [chloroplastMembrane] => Coenzyme A [chloroplast] + [GL0301] TG(16:2(7Z,10Z)_16:2(7Z,10Z)_16:3(7Z,10Z,13Z)) [plastoglobuli] | several | 2.3.1.- | ATN13_1G51210 | -
phytyl ester synthase | [FA0705] CoA 16:3(7Z,10Z,13Z) [(7Z,10Z,13Z)-Hexadecatrienoyl-CoA] [chloroplastMembrane] + [GL0201] DG(16:2(7Z,10Z)/16:2(7Z,10Z)) [chloroplastMembrane] => Coenzyme A [chloroplast] + [GL0301] TG(16:2(7Z,10Z)_16:2(7Z,10Z)_16:3(7Z,10Z,13Z)) [plastoglobuli] | several | 2.3.1.- | ATN13_3G35910 | -
phytyl ester synthase | [FA0705] CoA 16:3(7Z,10Z,13Z) [(7Z,10Z,13Z)-Hexadecatrienoyl-CoA] [chloroplastMembrane] + [GL0201] DG(16:2(7Z,10Z)/16:3(7Z,10Z,13Z)) [chloroplastMembrane] => Coenzyme A [chloroplast] + [GL0301] TG(16:2(7Z,10Z)/16:3(7Z,10Z,13Z)/16:3(7Z,10Z,13Z)) [plastoglobuli] | several | 2.3.1.- | ATN13_1G51210 | -
phytyl ester synthase | [FA0705] CoA 16:3(7Z,10Z,13Z) [(7Z,10Z,13Z)-Hexadecatrienoyl-CoA] [chloroplastMembrane] + [GL0201] DG(16:2(7Z,10Z)/16:3(7Z,10Z,13Z)) [chloroplastMembrane] => Coenzyme A [chloroplast] + [GL0301] TG(16:2(7Z,10Z)/16:3(7Z,10Z,13Z)/16:3(7Z,10Z,13Z)) [plastoglobuli] | several | 2.3.1.- | ATN13_3G35910 | -
phytyl ester synthase | [FA0705] CoA 16:3(7Z,10Z,13Z) [(7Z,10Z,13Z)-Hexadecatrienoyl-CoA] [chloroplastMembrane] + [GL0201] DG(18:1(9Z)/16:0), prokaryotic [chloroplastMembrane] => Coenzyme A [chloroplast] + [GL0301] TG(18:1(9Z)/16:0/16:3(7Z,10Z,13Z)) [plastoglobuli] | several | 2.3.1.- | ATN13_1G51210 | -
phytyl ester synthase | [FA0705] CoA 16:3(7Z,10Z,13Z) [(7Z,10Z,13Z)-Hexadecatrienoyl-CoA] [chloroplastMembrane] + [GL0201] DG(18:1(9Z)/16:0), prokaryotic [chloroplastMembrane] => Coenzyme A [chloroplast] + [GL0301] TG(18:1(9Z)/16:0/16:3(7Z,10Z,13Z)) [plastoglobuli] | several | 2.3.1.- | ATN13_3G35910 | -
phytyl ester synthase | [FA0705] CoA 16:3(7Z,10Z,13Z) [(7Z,10Z,13Z)-Hexadecatrienoyl-CoA] [chloroplastMembrane] + [GL0201] DG(18:1(9Z)/16:1(7Z)), prokaryotic [chloroplastMembrane] => Coenzyme A [chloroplast] + [GL0301] TG(18:1(9Z)/16:1(7Z)/16:3(7Z,10Z,13Z)) [plastoglobuli] | several | 2.3.1.- | ATN13_1G51210 | -
phytyl ester synthase | [FA0705] CoA 16:3(7Z,10Z,13Z) [(7Z,10Z,13Z)-Hexadecatrienoyl-CoA] [chloroplastMembrane] + [GL0201] DG(18:1(9Z)/16:1(7Z)), prokaryotic [chloroplastMembrane] => Coenzyme A [chloroplast] + [GL0301] TG(18:1(9Z)/16:1(7Z)/16:3(7Z,10Z,13Z)) [plastoglobuli] | several | 2.3.1.- | ATN13_3G35910 | -
phytyl ester synthase | [FA0705] CoA 16:3(7Z,10Z,13Z) [(7Z,10Z,13Z)-Hexadecatrienoyl-CoA] [chloroplastMembrane] + [GL0201] DG(16:0/18:3(9Z,12Z,15Z)), eukaryotic [chloroplastMembrane] => Coenzyme A [chloroplast] + [GL0301] TG(16:0_16:3(7Z,10Z,13Z)_18:3(9Z,12Z,15Z)) [plastoglobuli] | several | 2.3.1.- | ATN13_1G51210 | -
phytyl ester synthase | [FA0705] CoA 16:3(7Z,10Z,13Z) [(7Z,10Z,13Z)-Hexadecatrienoyl-CoA] [chloroplastMembrane] + [GL0201] DG(16:0/18:3(9Z,12Z,15Z)), eukaryotic [chloroplastMembrane] => Coenzyme A [chloroplast] + [GL0301] TG(16:0_16:3(7Z,10Z,13Z)_18:3(9Z,12Z,15Z)) [plastoglobuli] | several | 2.3.1.- | ATN13_3G35910 | -
phytyl ester synthase | [FA0705] CoA 16:3(7Z,10Z,13Z) [(7Z,10Z,13Z)-Hexadecatrienoyl-CoA] [chloroplastMembrane] + [GL0201] DG(18:1(9Z)/16:2(7Z,10Z)), prokaryotic [chloroplastMembrane] => Coenzyme A [chloroplast] + [GL0301] TG(16:2(7Z,10Z)_16:3(7Z,10Z,13Z)_18:1(9Z)) [plastoglobuli] | several | 2.3.1.- | ATN13_1G51210 | -
phytyl ester synthase | [FA0705] CoA 16:3(7Z,10Z,13Z) [(7Z,10Z,13Z)-Hexadecatrienoyl-CoA] [chloroplastMembrane] + [GL0201] DG(18:1(9Z)/16:2(7Z,10Z)), prokaryotic [chloroplastMembrane] => Coenzyme A [chloroplast] + [GL0301] TG(16:2(7Z,10Z)_16:3(7Z,10Z,13Z)_18:1(9Z)) [plastoglobuli] | several | 2.3.1.- | ATN13_3G35910 | -
phytyl ester synthase | [FA0705] CoA 16:3(7Z,10Z,13Z) [(7Z,10Z,13Z)-Hexadecatrienoyl-CoA] [chloroplastMembrane] + [GL0201] DG(18:2(9Z,12Z)/16:1(7Z)), prokaryotic [chloroplastMembrane] => Coenzyme A [chloroplast] + [GL0301] TG(16:1(7Z)_16:3(7Z,10Z,13Z)_18:2(9Z,12Z)) [plastoglobuli] | several | 2.3.1.- | ATN13_1G51210 | -
phytyl ester synthase | [FA0705] CoA 16:3(7Z,10Z,13Z) [(7Z,10Z,13Z)-Hexadecatrienoyl-CoA] [chloroplastMembrane] + [GL0201] DG(18:2(9Z,12Z)/16:1(7Z)), prokaryotic [chloroplastMembrane] => Coenzyme A [chloroplast] + [GL0301] TG(16:1(7Z)_16:3(7Z,10Z,13Z)_18:2(9Z,12Z)) [plastoglobuli] | several | 2.3.1.- | ATN13_3G35910 | -
phytyl ester synthase | [FA0705] CoA 16:3(7Z,10Z,13Z) [(7Z,10Z,13Z)-Hexadecatrienoyl-CoA] [chloroplastMembrane] + [GL0201] DG(18:2(9Z,12Z)/16:2(7Z,10Z)), prokaryotic [chloroplastMembrane] => Coenzyme A [chloroplast] + [GL0301] TG(16:2(7Z,10Z)_16:3(7Z,10Z,13Z)_18:2(9Z,12Z)) [plastoglobuli] | several | 2.3.1.- | ATN13_1G51210 | -
phytyl ester synthase | [FA0705] CoA 16:3(7Z,10Z,13Z) [(7Z,10Z,13Z)-Hexadecatrienoyl-CoA] [chloroplastMembrane] + [GL0201] DG(18:2(9Z,12Z)/16:2(7Z,10Z)), prokaryotic [chloroplastMembrane] => Coenzyme A [chloroplast] + [GL0301] TG(16:2(7Z,10Z)_16:3(7Z,10Z,13Z)_18:2(9Z,12Z)) [plastoglobuli] | several | 2.3.1.- | ATN13_3G35910 | -
phytyl ester synthase | [FA0706] 16:0-acp [Hexadecanoyl-[acyl-carrier-protein]] [chloroplast] + [GL0201] DG(16:2(7Z,10Z)/16:3(7Z,10Z,13Z)) [chloroplastMembrane] => holo-[acyl-carrier-protein] [chloroplast] + [GL0301] TG(16:2(7Z,10Z)/16:3(7Z,10Z,13Z)/16:0) [plastoglobuli] | several | 2.3.1.- | ATN13_1G51210 | -
phytyl ester synthase | [FA0706] 16:0-acp [Hexadecanoyl-[acyl-carrier-protein]] [chloroplast] + [GL0201] DG(16:2(7Z,10Z)/16:3(7Z,10Z,13Z)) [chloroplastMembrane] => holo-[acyl-carrier-protein] [chloroplast] + [GL0301] TG(16:2(7Z,10Z)/16:3(7Z,10Z,13Z)/16:0) [plastoglobuli] | several | 2.3.1.- | ATN13_3G35910 | -
phytyl ester synthase | [FA0705] CoA 16:3(7Z,10Z,13Z) [(7Z,10Z,13Z)-Hexadecatrienoyl-CoA] [chloroplastMembrane] + [GL0201] DG(18:2(9Z,12Z)/16:3(7Z,10Z,13Z)), prokaryotic [chloroplastMembrane] => Coenzyme A [chloroplast] + [GL0301] TG(18:2(9Z,12Z)/16:3(7Z,10Z,13Z)/16:3(7Z,10Z,13Z)) [plastoglobuli] | several | 2.3.1.- | ATN13_1G51210 | -
phytyl ester synthase | [FA0705] CoA 16:3(7Z,10Z,13Z) [(7Z,10Z,13Z)-Hexadecatrienoyl-CoA] [chloroplastMembrane] + [GL0201] DG(18:2(9Z,12Z)/16:3(7Z,10Z,13Z)), prokaryotic [chloroplastMembrane] => Coenzyme A [chloroplast] + [GL0301] TG(18:2(9Z,12Z)/16:3(7Z,10Z,13Z)/16:3(7Z,10Z,13Z)) [plastoglobuli] | several | 2.3.1.- | ATN13_3G35910 | -
phytyl ester synthase | [FA0705] CoA 16:3(7Z,10Z,13Z) [(7Z,10Z,13Z)-Hexadecatrienoyl-CoA] [chloroplastMembrane] + [GL0201] DG(18:3(9Z,12Z,15Z)/16:2(7Z,10Z)), prokaryotic [chloroplastMembrane] => Coenzyme A [chloroplast] + [GL0301] TG(16:2(7Z,10Z)_16:3(7Z,10Z,13Z)_18:3(9Z,12Z,15Z)) [plastoglobuli] | several | 2.3.1.- | ATN13_1G51210 | -
phytyl ester synthase | [FA0705] CoA 16:3(7Z,10Z,13Z) [(7Z,10Z,13Z)-Hexadecatrienoyl-CoA] [chloroplastMembrane] + [GL0201] DG(18:3(9Z,12Z,15Z)/16:2(7Z,10Z)), prokaryotic [chloroplastMembrane] => Coenzyme A [chloroplast] + [GL0301] TG(16:2(7Z,10Z)_16:3(7Z,10Z,13Z)_18:3(9Z,12Z,15Z)) [plastoglobuli] | several | 2.3.1.- | ATN13_3G35910 | -
phytyl ester synthase | [FA0705] CoA 16:3(7Z,10Z,13Z) [(7Z,10Z,13Z)-Hexadecatrienoyl-CoA] [chloroplastMembrane] + [GL0201] DG(18:3(9Z,12Z,15Z)/16:3(7Z,10Z,13Z)), prokaryotic [chloroplastMembrane] => Coenzyme A [chloroplast] + [GL0301] TG(18:3(9Z,12Z,15Z)/16:3(7Z,10Z,13Z)/16:3(7Z,10Z,13Z)) [plastoglobuli] | several | 2.3.1.- | ATN13_1G51210 | -
phytyl ester synthase | [FA0705] CoA 16:3(7Z,10Z,13Z) [(7Z,10Z,13Z)-Hexadecatrienoyl-CoA] [chloroplastMembrane] + [GL0201] DG(18:3(9Z,12Z,15Z)/16:3(7Z,10Z,13Z)), prokaryotic [chloroplastMembrane] => Coenzyme A [chloroplast] + [GL0301] TG(18:3(9Z,12Z,15Z)/16:3(7Z,10Z,13Z)/16:3(7Z,10Z,13Z)) [plastoglobuli] | several | 2.3.1.- | ATN13_3G35910 | -
phytyl ester synthase | [FA0705] CoA 16:3(7Z,10Z,13Z) [(7Z,10Z,13Z)-Hexadecatrienoyl-CoA] [chloroplastMembrane] + [GL0201] DG(18:1(9Z)_18:2(9Z,12Z)) [chloroplastMembrane] => Coenzyme A [chloroplast] + [GL0301] TG(16:3(7Z,10Z,13Z)_18:1(9Z)_18:2(9Z,12Z)) [plastoglobuli] | several | 2.3.1.- | ATN13_1G51210 | -
phytyl ester synthase | [FA0705] CoA 16:3(7Z,10Z,13Z) [(7Z,10Z,13Z)-Hexadecatrienoyl-CoA] [chloroplastMembrane] + [GL0201] DG(18:1(9Z)_18:2(9Z,12Z)) [chloroplastMembrane] => Coenzyme A [chloroplast] + [GL0301] TG(16:3(7Z,10Z,13Z)_18:1(9Z)_18:2(9Z,12Z)) [plastoglobuli] | several | 2.3.1.- | ATN13_3G35910 | -
phytyl ester synthase | [FA0705] CoA 16:3(7Z,10Z,13Z) [(7Z,10Z,13Z)-Hexadecatrienoyl-CoA] [chloroplastMembrane] + [GL0201] DG(18:2(9Z,12Z)/18:2(9Z,12Z)) [chloroplastMembrane] => Coenzyme A [chloroplast] + [GL0301] TG(16:3(7Z,10Z,13Z)_18:2(9Z,12Z)_18:2(9Z,12Z)) [plastoglobuli] | several | 2.3.1.- | ATN13_1G51210 | -
phytyl ester synthase | [FA0705] CoA 16:3(7Z,10Z,13Z) [(7Z,10Z,13Z)-Hexadecatrienoyl-CoA] [chloroplastMembrane] + [GL0201] DG(18:2(9Z,12Z)/18:2(9Z,12Z)) [chloroplastMembrane] => Coenzyme A [chloroplast] + [GL0301] TG(16:3(7Z,10Z,13Z)_18:2(9Z,12Z)_18:2(9Z,12Z)) [plastoglobuli] | several | 2.3.1.- | ATN13_3G35910 | -
phytyl ester synthase | [FA0705] CoA 16:3(7Z,10Z,13Z) [(7Z,10Z,13Z)-Hexadecatrienoyl-CoA] [chloroplastMembrane] + [GL0201] DG(18:2(9Z,12Z)_18:3(9Z,12Z,15Z)) [chloroplastMembrane] => Coenzyme A [chloroplast] + [GL0301] TG(16:3(7Z,10Z,13Z)_18:2(9Z,12Z)_18:3(9Z,12Z,15Z)) [plastoglobuli] | several | 2.3.1.- | ATN13_1G51210 | -
phytyl ester synthase | [FA0705] CoA 16:3(7Z,10Z,13Z) [(7Z,10Z,13Z)-Hexadecatrienoyl-CoA] [chloroplastMembrane] + [GL0201] DG(18:2(9Z,12Z)_18:3(9Z,12Z,15Z)) [chloroplastMembrane] => Coenzyme A [chloroplast] + [GL0301] TG(16:3(7Z,10Z,13Z)_18:2(9Z,12Z)_18:3(9Z,12Z,15Z)) [plastoglobuli] | several | 2.3.1.- | ATN13_3G35910 | -
phytyl ester synthase | [FA0705] CoA 16:3(7Z,10Z,13Z) [(7Z,10Z,13Z)-Hexadecatrienoyl-CoA] [chloroplastMembrane] + [GL0201] DG(18:3(9Z,12Z,15Z)/18:3(9Z,12Z,15Z)) [chloroplastMembrane] => Coenzyme A [chloroplast] + [GL0301] TG(16:3(7Z,10Z,13Z)_18:3(9Z,12Z,15Z)_18:3(9Z,12Z,15Z)) [plastoglobuli] | several | 2.3.1.- | ATN13_1G51210 | -
phytyl ester synthase | [FA0705] CoA 16:3(7Z,10Z,13Z) [(7Z,10Z,13Z)-Hexadecatrienoyl-CoA] [chloroplastMembrane] + [GL0201] DG(18:3(9Z,12Z,15Z)/18:3(9Z,12Z,15Z)) [chloroplastMembrane] => Coenzyme A [chloroplast] + [GL0301] TG(16:3(7Z,10Z,13Z)_18:3(9Z,12Z,15Z)_18:3(9Z,12Z,15Z)) [plastoglobuli] | several | 2.3.1.- | ATN13_3G35910 | -
phytyl ester synthase | [FA0706] 18:0-acp [Stearoyl-(acyl-carrier-protein)] [chloroplast] + [GL0201] DG(16:0/16:0) [chloroplastMembrane] => holo-[acyl-carrier-protein] [chloroplast] + [GL0301] TG(16:0/16:0/18:0) [plastoglobuli] | several | 2.3.1.- | ATN13_1G51210 | -
phytyl ester synthase | [FA0706] 18:0-acp [Stearoyl-(acyl-carrier-protein)] [chloroplast] + [GL0201] DG(16:0/16:0) [chloroplastMembrane] => holo-[acyl-carrier-protein] [chloroplast] + [GL0301] TG(16:0/16:0/18:0) [plastoglobuli] | several | 2.3.1.- | ATN13_3G35910 | -
phytyl ester synthase | [FA0706] 18:0-acp [Stearoyl-(acyl-carrier-protein)] [chloroplast] + [GL0201] DG(16:1(7Z)_16:0) [chloroplastMembrane] => holo-[acyl-carrier-protein] [chloroplast] + [GL0301] TG(16:1(7Z)/16:0/18:0) [plastoglobuli] | several | 2.3.1.- | ATN13_1G51210 | -
phytyl ester synthase | [FA0706] 18:0-acp [Stearoyl-(acyl-carrier-protein)] [chloroplast] + [GL0201] DG(16:1(7Z)_16:0) [chloroplastMembrane] => holo-[acyl-carrier-protein] [chloroplast] + [GL0301] TG(16:1(7Z)/16:0/18:0) [plastoglobuli] | several | 2.3.1.- | ATN13_3G35910 | -
phytyl ester synthase | [FA0706] 18:0-acp [Stearoyl-(acyl-carrier-protein)] [chloroplast] + [GL0201] DG(16:1(7Z)/16:1(7Z)) [chloroplastMembrane] => holo-[acyl-carrier-protein] [chloroplast] + [GL0301] TG(16:1(7Z)/16:1(7Z)/18:0) [plastoglobuli] | several | 2.3.1.- | ATN13_1G51210 | -
phytyl ester synthase | [FA0706] 18:0-acp [Stearoyl-(acyl-carrier-protein)] [chloroplast] + [GL0201] DG(16:1(7Z)/16:1(7Z)) [chloroplastMembrane] => holo-[acyl-carrier-protein] [chloroplast] + [GL0301] TG(16:1(7Z)/16:1(7Z)/18:0) [plastoglobuli] | several | 2.3.1.- | ATN13_3G35910 | -
phytyl ester synthase | [FA0706] 16:0-acp [Hexadecanoyl-[acyl-carrier-protein]] [chloroplast] + [GL0201] DG(18:1(9Z)/16:0), prokaryotic [chloroplastMembrane] => holo-[acyl-carrier-protein] [chloroplast] + [GL0301] TG(16:0_16:0_18:1(9Z)) [plastoglobuli] | several | 2.3.1.- | ATN13_1G51210 | -
phytyl ester synthase | [FA0706] 16:0-acp [Hexadecanoyl-[acyl-carrier-protein]] [chloroplast] + [GL0201] DG(18:1(9Z)/16:0), prokaryotic [chloroplastMembrane] => holo-[acyl-carrier-protein] [chloroplast] + [GL0301] TG(16:0_16:0_18:1(9Z)) [plastoglobuli] | several | 2.3.1.- | ATN13_3G35910 | -
phytyl ester synthase | [FA0706] 18:0-acp [Stearoyl-(acyl-carrier-protein)] [chloroplast] + [GL0201] DG(16:1(7Z)_16:2(7Z,10Z)) [chloroplastMembrane] => holo-[acyl-carrier-protein] [chloroplast] + [GL0301] TG(16:1(7Z)/16:2(7Z,10Z)/18:0) [plastoglobuli] | several | 2.3.1.- | ATN13_1G51210 | -
phytyl ester synthase | [FA0706] 18:0-acp [Stearoyl-(acyl-carrier-protein)] [chloroplast] + [GL0201] DG(16:1(7Z)_16:2(7Z,10Z)) [chloroplastMembrane] => holo-[acyl-carrier-protein] [chloroplast] + [GL0301] TG(16:1(7Z)/16:2(7Z,10Z)/18:0) [plastoglobuli] | several | 2.3.1.- | ATN13_3G35910 | -
phytyl ester synthase | [FA0706] 18:0-acp [Stearoyl-(acyl-carrier-protein)] [chloroplast] + [GL0201] DG(16:2(7Z,10Z)/16:2(7Z,10Z)) [chloroplastMembrane] => holo-[acyl-carrier-protein] [chloroplast] + [GL0301] TG(16:2(7Z,10Z)/16:2(7Z,10Z)/18:0) [plastoglobuli] | several | 2.3.1.- | ATN13_1G51210 | -
phytyl ester synthase | [FA0706] 18:0-acp [Stearoyl-(acyl-carrier-protein)] [chloroplast] + [GL0201] DG(16:2(7Z,10Z)/16:2(7Z,10Z)) [chloroplastMembrane] => holo-[acyl-carrier-protein] [chloroplast] + [GL0301] TG(16:2(7Z,10Z)/16:2(7Z,10Z)/18:0) [plastoglobuli] | several | 2.3.1.- | ATN13_3G35910 | -
phytyl ester synthase | [FA0706] 18:0-acp [Stearoyl-(acyl-carrier-protein)] [chloroplast] + [GL0201] DG(16:2(7Z,10Z)/16:3(7Z,10Z,13Z)) [chloroplastMembrane] => holo-[acyl-carrier-protein] [chloroplast] + [GL0301] TG(16:2(7Z,10Z)/16:3(7Z,10Z,13Z)/18:0) [plastoglobuli] | several | 2.3.1.- | ATN13_1G51210 | -
phytyl ester synthase | [FA0706] 18:0-acp [Stearoyl-(acyl-carrier-protein)] [chloroplast] + [GL0201] DG(16:2(7Z,10Z)/16:3(7Z,10Z,13Z)) [chloroplastMembrane] => holo-[acyl-carrier-protein] [chloroplast] + [GL0301] TG(16:2(7Z,10Z)/16:3(7Z,10Z,13Z)/18:0) [plastoglobuli] | several | 2.3.1.- | ATN13_3G35910 | -
phytyl ester synthase | [FA0706] 18:0-acp [Stearoyl-(acyl-carrier-protein)] [chloroplast] + [GL0201] DG(18:1(9Z)/16:0), prokaryotic [chloroplastMembrane] => holo-[acyl-carrier-protein] [chloroplast] + [GL0301] TG(18:1(9Z)/16:0/18:0) [plastoglobuli] | several | 2.3.1.- | ATN13_1G51210 | -
phytyl ester synthase | [FA0706] 18:0-acp [Stearoyl-(acyl-carrier-protein)] [chloroplast] + [GL0201] DG(18:1(9Z)/16:0), prokaryotic [chloroplastMembrane] => holo-[acyl-carrier-protein] [chloroplast] + [GL0301] TG(18:1(9Z)/16:0/18:0) [plastoglobuli] | several | 2.3.1.- | ATN13_3G35910 | -
phytyl ester synthase | [FA0706] 18:0-acp [Stearoyl-(acyl-carrier-protein)] [chloroplast] + [GL0201] DG(18:1(9Z)/16:1(7Z)), prokaryotic [chloroplastMembrane] => holo-[acyl-carrier-protein] [chloroplast] + [GL0301] TG(18:1(9Z)/16:1(7Z)/18:0) [plastoglobuli] | several | 2.3.1.- | ATN13_1G51210 | -
phytyl ester synthase | [FA0706] 18:0-acp [Stearoyl-(acyl-carrier-protein)] [chloroplast] + [GL0201] DG(18:1(9Z)/16:1(7Z)), prokaryotic [chloroplastMembrane] => holo-[acyl-carrier-protein] [chloroplast] + [GL0301] TG(18:1(9Z)/16:1(7Z)/18:0) [plastoglobuli] | several | 2.3.1.- | ATN13_3G35910 | -
phytyl ester synthase | [FA0706] 18:0-acp [Stearoyl-(acyl-carrier-protein)] [chloroplast] + [GL0201] DG(16:0/18:3(9Z,12Z,15Z)), eukaryotic [chloroplastMembrane] => holo-[acyl-carrier-protein] [chloroplast] + [GL0301] TG(16:0/18:3(9Z,12Z,15Z)/18:0) [plastoglobuli] | several | 2.3.1.- | ATN13_1G51210 | -
phytyl ester synthase | [FA0706] 18:0-acp [Stearoyl-(acyl-carrier-protein)] [chloroplast] + [GL0201] DG(16:0/18:3(9Z,12Z,15Z)), eukaryotic [chloroplastMembrane] => holo-[acyl-carrier-protein] [chloroplast] + [GL0301] TG(16:0/18:3(9Z,12Z,15Z)/18:0) [plastoglobuli] | several | 2.3.1.- | ATN13_3G35910 | -
phytyl ester synthase | [FA0706] 18:0-acp [Stearoyl-(acyl-carrier-protein)] [chloroplast] + [GL0201] DG(18:1(9Z)/16:2(7Z,10Z)), prokaryotic [chloroplastMembrane] => holo-[acyl-carrier-protein] [chloroplast] + [GL0301] TG(18:1(9Z)/16:2(7Z,10Z)/18:0) [plastoglobuli] | several | 2.3.1.- | ATN13_1G51210 | -
phytyl ester synthase | [FA0706] 18:0-acp [Stearoyl-(acyl-carrier-protein)] [chloroplast] + [GL0201] DG(18:1(9Z)/16:2(7Z,10Z)), prokaryotic [chloroplastMembrane] => holo-[acyl-carrier-protein] [chloroplast] + [GL0301] TG(18:1(9Z)/16:2(7Z,10Z)/18:0) [plastoglobuli] | several | 2.3.1.- | ATN13_3G35910 | -
phytyl ester synthase | [FA0706] 18:0-acp [Stearoyl-(acyl-carrier-protein)] [chloroplast] + [GL0201] DG(18:2(9Z,12Z)/16:1(7Z)), prokaryotic [chloroplastMembrane] => holo-[acyl-carrier-protein] [chloroplast] + [GL0301] TG(18:2(9Z,12Z)/16:1(7Z)/18:0) [plastoglobuli] | several | 2.3.1.- | ATN13_1G51210 | -
phytyl ester synthase | [FA0706] 18:0-acp [Stearoyl-(acyl-carrier-protein)] [chloroplast] + [GL0201] DG(18:2(9Z,12Z)/16:1(7Z)), prokaryotic [chloroplastMembrane] => holo-[acyl-carrier-protein] [chloroplast] + [GL0301] TG(18:2(9Z,12Z)/16:1(7Z)/18:0) [plastoglobuli] | several | 2.3.1.- | ATN13_3G35910 | -
phytyl ester synthase | [FA0706] 18:0-acp [Stearoyl-(acyl-carrier-protein)] [chloroplast] + [GL0201] DG(18:2(9Z,12Z)/16:2(7Z,10Z)), prokaryotic [chloroplastMembrane] => holo-[acyl-carrier-protein] [chloroplast] + [GL0301] TG(18:2(9Z,12Z)/16:2(7Z,10Z)/18:0) [plastoglobuli] | several | 2.3.1.- | ATN13_1G51210 | -
phytyl ester synthase | [FA0706] 18:0-acp [Stearoyl-(acyl-carrier-protein)] [chloroplast] + [GL0201] DG(18:2(9Z,12Z)/16:2(7Z,10Z)), prokaryotic [chloroplastMembrane] => holo-[acyl-carrier-protein] [chloroplast] + [GL0301] TG(18:2(9Z,12Z)/16:2(7Z,10Z)/18:0) [plastoglobuli] | several | 2.3.1.- | ATN13_3G35910 | -
phytyl ester synthase | [FA0706] 18:0-acp [Stearoyl-(acyl-carrier-protein)] [chloroplast] + [GL0201] DG(18:2(9Z,12Z)/16:3(7Z,10Z,13Z)), prokaryotic [chloroplastMembrane] => holo-[acyl-carrier-protein] [chloroplast] + [GL0301] TG(18:2(9Z,12Z)/16:3(7Z,10Z,13Z)/18:0) [plastoglobuli] | several | 2.3.1.- | ATN13_1G51210 | -
phytyl ester synthase | [FA0706] 18:0-acp [Stearoyl-(acyl-carrier-protein)] [chloroplast] + [GL0201] DG(18:2(9Z,12Z)/16:3(7Z,10Z,13Z)), prokaryotic [chloroplastMembrane] => holo-[acyl-carrier-protein] [chloroplast] + [GL0301] TG(18:2(9Z,12Z)/16:3(7Z,10Z,13Z)/18:0) [plastoglobuli] | several | 2.3.1.- | ATN13_3G35910 | -
phytyl ester synthase | [FA0706] 16:0-acp [Hexadecanoyl-[acyl-carrier-protein]] [chloroplast] + [GL0201] DG(18:1(9Z)/16:1(7Z)), prokaryotic [chloroplastMembrane] => holo-[acyl-carrier-protein] [chloroplast] + [GL0301] TG(16:0_16:1(7Z)_18:1(9Z)) [plastoglobuli] | several | 2.3.1.- | ATN13_1G51210 | -
phytyl ester synthase | [FA0706] 16:0-acp [Hexadecanoyl-[acyl-carrier-protein]] [chloroplast] + [GL0201] DG(18:1(9Z)/16:1(7Z)), prokaryotic [chloroplastMembrane] => holo-[acyl-carrier-protein] [chloroplast] + [GL0301] TG(16:0_16:1(7Z)_18:1(9Z)) [plastoglobuli] | several | 2.3.1.- | ATN13_3G35910 | -
phytyl ester synthase | [FA0706] 18:0-acp [Stearoyl-(acyl-carrier-protein)] [chloroplast] + [GL0201] DG(18:3(9Z,12Z,15Z)/16:2(7Z,10Z)), prokaryotic [chloroplastMembrane] => holo-[acyl-carrier-protein] [chloroplast] + [GL0301] TG(18:3(9Z,12Z,15Z)/16:2(7Z,10Z)/18:0) [plastoglobuli] | several | 2.3.1.- | ATN13_1G51210 | -
phytyl ester synthase | [FA0706] 18:0-acp [Stearoyl-(acyl-carrier-protein)] [chloroplast] + [GL0201] DG(18:3(9Z,12Z,15Z)/16:2(7Z,10Z)), prokaryotic [chloroplastMembrane] => holo-[acyl-carrier-protein] [chloroplast] + [GL0301] TG(18:3(9Z,12Z,15Z)/16:2(7Z,10Z)/18:0) [plastoglobuli] | several | 2.3.1.- | ATN13_3G35910 | -
phytyl ester synthase | [FA0706] 18:0-acp [Stearoyl-(acyl-carrier-protein)] [chloroplast] + [GL0201] DG(18:3(9Z,12Z,15Z)/16:3(7Z,10Z,13Z)), prokaryotic [chloroplastMembrane] => holo-[acyl-carrier-protein] [chloroplast] + [GL0301] TG(18:3(9Z,12Z,15Z)/16:3(7Z,10Z,13Z)/18:0) [plastoglobuli] | several | 2.3.1.- | ATN13_1G51210 | -
phytyl ester synthase | [FA0706] 18:0-acp [Stearoyl-(acyl-carrier-protein)] [chloroplast] + [GL0201] DG(18:3(9Z,12Z,15Z)/16:3(7Z,10Z,13Z)), prokaryotic [chloroplastMembrane] => holo-[acyl-carrier-protein] [chloroplast] + [GL0301] TG(18:3(9Z,12Z,15Z)/16:3(7Z,10Z,13Z)/18:0) [plastoglobuli] | several | 2.3.1.- | ATN13_3G35910 | -
phytyl ester synthase | [FA0706] 18:0-acp [Stearoyl-(acyl-carrier-protein)] [chloroplast] + [GL0201] DG(18:1(9Z)_18:2(9Z,12Z)) [chloroplastMembrane] => holo-[acyl-carrier-protein] [chloroplast] + [GL0301] TG(18:1(9Z)/18:2(9Z,12Z)/18:0) [plastoglobuli] | several | 2.3.1.- | ATN13_1G51210 | -
phytyl ester synthase | [FA0706] 18:0-acp [Stearoyl-(acyl-carrier-protein)] [chloroplast] + [GL0201] DG(18:1(9Z)_18:2(9Z,12Z)) [chloroplastMembrane] => holo-[acyl-carrier-protein] [chloroplast] + [GL0301] TG(18:1(9Z)/18:2(9Z,12Z)/18:0) [plastoglobuli] | several | 2.3.1.- | ATN13_3G35910 | -
phytyl ester synthase | [FA0706] 18:0-acp [Stearoyl-(acyl-carrier-protein)] [chloroplast] + [GL0201] DG(18:2(9Z,12Z)/18:2(9Z,12Z)) [chloroplastMembrane] => holo-[acyl-carrier-protein] [chloroplast] + [GL0301] TG(18:2(9Z,12Z)/18:2(9Z,12Z)/18:0) [plastoglobuli] | several | 2.3.1.- | ATN13_1G51210 | -
phytyl ester synthase | [FA0706] 18:0-acp [Stearoyl-(acyl-carrier-protein)] [chloroplast] + [GL0201] DG(18:2(9Z,12Z)/18:2(9Z,12Z)) [chloroplastMembrane] => holo-[acyl-carrier-protein] [chloroplast] + [GL0301] TG(18:2(9Z,12Z)/18:2(9Z,12Z)/18:0) [plastoglobuli] | several | 2.3.1.- | ATN13_3G35910 | -
phytyl ester synthase | [FA0706] 18:0-acp [Stearoyl-(acyl-carrier-protein)] [chloroplast] + [GL0201] DG(18:2(9Z,12Z)_18:3(9Z,12Z,15Z)) [chloroplastMembrane] => holo-[acyl-carrier-protein] [chloroplast] + [GL0301] TG(18:2(9Z,12Z)/18:3(9Z,12Z,15Z)/18:0) [plastoglobuli] | several | 2.3.1.- | ATN13_1G51210 | -
phytyl ester synthase | [FA0706] 18:0-acp [Stearoyl-(acyl-carrier-protein)] [chloroplast] + [GL0201] DG(18:2(9Z,12Z)_18:3(9Z,12Z,15Z)) [chloroplastMembrane] => holo-[acyl-carrier-protein] [chloroplast] + [GL0301] TG(18:2(9Z,12Z)/18:3(9Z,12Z,15Z)/18:0) [plastoglobuli] | several | 2.3.1.- | ATN13_3G35910 | -
phytyl ester synthase | [FA0706] 18:0-acp [Stearoyl-(acyl-carrier-protein)] [chloroplast] + [GL0201] DG(18:3(9Z,12Z,15Z)/18:3(9Z,12Z,15Z)) [chloroplastMembrane] => holo-[acyl-carrier-protein] [chloroplast] + [GL0301] TG(18:3(9Z,12Z,15Z)/18:3(9Z,12Z,15Z)/18:0) [plastoglobuli] | several | 2.3.1.- | ATN13_1G51210 | -
phytyl ester synthase | [FA0706] 18:0-acp [Stearoyl-(acyl-carrier-protein)] [chloroplast] + [GL0201] DG(18:3(9Z,12Z,15Z)/18:3(9Z,12Z,15Z)) [chloroplastMembrane] => holo-[acyl-carrier-protein] [chloroplast] + [GL0301] TG(18:3(9Z,12Z,15Z)/18:3(9Z,12Z,15Z)/18:0) [plastoglobuli] | several | 2.3.1.- | ATN13_3G35910 | -
phytyl ester synthase | [FA0706] 18:1(9Z)-acp [Oleoyl-(acyl-carrier-protein)] [chloroplast] + [GL0201] DG(16:0/16:0) [chloroplastMembrane] => holo-[acyl-carrier-protein] [chloroplast] + [GL0301] TG(16:0_16:0_18:1(9Z)) [plastoglobuli] | several | 2.3.1.- | ATN13_1G51210 | -
phytyl ester synthase | [FA0706] 18:1(9Z)-acp [Oleoyl-(acyl-carrier-protein)] [chloroplast] + [GL0201] DG(16:0/16:0) [chloroplastMembrane] => holo-[acyl-carrier-protein] [chloroplast] + [GL0301] TG(16:0_16:0_18:1(9Z)) [plastoglobuli] | several | 2.3.1.- | ATN13_3G35910 | -
phytyl ester synthase | [FA0706] 18:1(9Z)-acp [Oleoyl-(acyl-carrier-protein)] [chloroplast] + [GL0201] DG(16:1(7Z)_16:0) [chloroplastMembrane] => holo-[acyl-carrier-protein] [chloroplast] + [GL0301] TG(16:0_16:1(7Z)_18:1(9Z)) [plastoglobuli] | several | 2.3.1.- | ATN13_1G51210 | -
phytyl ester synthase | [FA0706] 18:1(9Z)-acp [Oleoyl-(acyl-carrier-protein)] [chloroplast] + [GL0201] DG(16:1(7Z)_16:0) [chloroplastMembrane] => holo-[acyl-carrier-protein] [chloroplast] + [GL0301] TG(16:0_16:1(7Z)_18:1(9Z)) [plastoglobuli] | several | 2.3.1.- | ATN13_3G35910 | -
phytyl ester synthase | [FA0706] 18:1(9Z)-acp [Oleoyl-(acyl-carrier-protein)] [chloroplast] + [GL0201] DG(16:1(7Z)/16:1(7Z)) [chloroplastMembrane] => holo-[acyl-carrier-protein] [chloroplast] + [GL0301] TG(16:1(7Z)_16:1(7Z)_18:1(9Z)) [plastoglobuli] | several | 2.3.1.- | ATN13_1G51210 | -
phytyl ester synthase | [FA0706] 18:1(9Z)-acp [Oleoyl-(acyl-carrier-protein)] [chloroplast] + [GL0201] DG(16:1(7Z)/16:1(7Z)) [chloroplastMembrane] => holo-[acyl-carrier-protein] [chloroplast] + [GL0301] TG(16:1(7Z)_16:1(7Z)_18:1(9Z)) [plastoglobuli] | several | 2.3.1.- | ATN13_3G35910 | -
phytyl ester synthase | [FA0706] 18:1(9Z)-acp [Oleoyl-(acyl-carrier-protein)] [chloroplast] + [GL0201] DG(16:1(7Z)_16:2(7Z,10Z)) [chloroplastMembrane] => holo-[acyl-carrier-protein] [chloroplast] + [GL0301] TG(16:1(7Z)_16:2(7Z,10Z)_18:1(9Z)) [plastoglobuli] | several | 2.3.1.- | ATN13_1G51210 | -
phytyl ester synthase | [FA0706] 18:1(9Z)-acp [Oleoyl-(acyl-carrier-protein)] [chloroplast] + [GL0201] DG(16:1(7Z)_16:2(7Z,10Z)) [chloroplastMembrane] => holo-[acyl-carrier-protein] [chloroplast] + [GL0301] TG(16:1(7Z)_16:2(7Z,10Z)_18:1(9Z)) [plastoglobuli] | several | 2.3.1.- | ATN13_3G35910 | -
phytyl ester synthase | [FA0706] 16:0-acp [Hexadecanoyl-[acyl-carrier-protein]] [chloroplast] + [GL0201] DG(16:0/18:3(9Z,12Z,15Z)), eukaryotic [chloroplastMembrane] => holo-[acyl-carrier-protein] [chloroplast] + [GL0301] TG(16:0_16:0_18:3(9Z,12Z,15Z)) [plastoglobuli] | several | 2.3.1.- | ATN13_1G51210 | -
phytyl ester synthase | [FA0706] 16:0-acp [Hexadecanoyl-[acyl-carrier-protein]] [chloroplast] + [GL0201] DG(16:0/18:3(9Z,12Z,15Z)), eukaryotic [chloroplastMembrane] => holo-[acyl-carrier-protein] [chloroplast] + [GL0301] TG(16:0_16:0_18:3(9Z,12Z,15Z)) [plastoglobuli] | several | 2.3.1.- | ATN13_3G35910 | -
galactolipid galactosyltransferase | [GL0501] MGDG(18:3(9Z,12Z,15Z)/18:3(9Z,12Z,15Z)) + [GL0501] MGDG(16:0/18:2(9Z,12Z)), eukaryotic => [GL0501] DGDG(18:3(9Z,12Z,15Z)/18:3(9Z,12Z,15Z)) + [GL0201] DG(16:0/18:2(9Z,12Z)), eukaryotic | chloroplastMembrane | 2.4.1.184 | - | -